One subsystem of AGORA2 Staphylococcus aureus M0934, a genome-scale metabolic model of Staphylococcus aureus M0934, version 2.01: 9 reactions and 14 genes.

- 2 Acetyl-CoA ⇌ Acetoacetyl-CoA + CoA in the cytosol. Acetyl Coenzyme A C-Acetyltransferase (EC 2.3.1.9), encoded by (U3O_RS12105 or U3O_RS11055 or U3O_RS10460) or (U3O_RS11055 or U3O_RS12105).
- chorismate + L-glutamine → anthranilate + L-glutamate + H+ + Pyruvate in the cytosol. anthranilate synthase (EC 4.1.3.27), encoded by 1158701.3.2366_1.peg or 1158701.3.2367_2.peg.
- anthranilate + 5-Phospho-alpha-D-ribose 1-diphosphate → Diphosphate + N-(5-Phospho-D-ribosyl)anthranilate in the cytosol. anthranilate phosphoribosyltransferase (EC 2.4.2.18), encoded by 1158701.3.2368_5.peg.
- N-(5-Phospho-D-ribosyl)anthranilate ⇌ 1-(2-Carboxyphenylamino)-1-deoxy-D-ribulose 5-phosphate in the cytosol. phosphoribosylanthranilate isomerase (EC 5.3.1.24), encoded by 1158701.3.2370_6.peg.
- 1-(2-Carboxyphenylamino)-1-deoxy-D-ribulose 5-phosphate + H+ → C-(3-Indolyl)-glycerol 3-phosphate + CO2 + H2O in the cytosol. indole-3-glycerol-phosphate synthase (EC 4.1.1.48), encoded by 1158701.3.2369_9.peg.
- C-(3-Indolyl)-glycerol 3-phosphate + L-serine → Glyceraldehyde 3-phosphate + H2O + L-tryptophan in the cytosol. tryptophan synthase (indoleglycerol phosphate) (EC 4.2.1.20), encoded by 1158701.3.2371_11.peg or 1158701.3.2372_10.peg.
- C-(3-Indolyl)-glycerol 3-phosphate ⇌ Glyceraldehyde 3-phosphate + Indole in the cytosol. (1S,2R)-1-C-(indol-3-yl)glycerol 3-phosphate (EC 4.2.1.20), encoded by U3O_RS16095 and U3O_RS16100.
- Indole + L-serine → H2O + L-tryptophan in the cytosol. tryptophan synthase (indole) (EC 4.2.1.122, 4.2.1.20), encoded by U3O_RS16100 and U3O_RS16095.
- chorismate + Ammonium → anthranilate + H2O + H+ + Pyruvate in the cytosol. anthranilate synthase 2 (EC 4.1.3.27), encoded by U3O_RS16075 and U3O_RS16070.

Genes: U3O_RS12105, U3O_RS11055, U3O_RS10460, 1158701.3.2368_5.peg, 1158701.3.2366_1.peg, 1158701.3.2367_2.peg, U3O_RS16075, U3O_RS16070, 1158701.3.2369_9.peg, 1158701.3.2370_6.peg, 1158701.3.2371_11.peg, 1158701.3.2372_10.peg, U3O_RS16100, U3O_RS16095

Subsystem: Tryptophan metabolism